Pathway: Arginine biosynthesis - Methylorubrum extorquens PA1
KEGG pathway mex00220
Organism: Methylorubrum extorquens PA1 (Prokaryotes > Bacteria > Alphaproteobacteria > Methylorubrum)
Derived from the reference map by orthology, which does not show that the pathway is active here.
Class: Metabolism > Amino acid metabolism

Ornithine biosynthesis, glutamate => ornithine (module M00028, complete in this genome):
1) L-Glutamate => N-Acetyl-L-glutamate. Acetyl-CoA + L-Glutamate <=> CoA + N-Acetyl-L-glutamate (R00259, EC 2.3.1.1). Catalysed by glutamate N-acetyltransferase / amino-acid N-acetyltransferase: Mext_0314.
2) N-Acetyl-L-glutamate => N-Acetyl-L-glutamate 5-phosphate. ATP + N-Acetyl-L-glutamate <=> ADP + N-Acetyl-L-glutamate 5-phosphate (R02649, EC 2.7.2.8). Catalysed by acetylglutamate kinase: Mext_2342.
3) N-Acetyl-L-glutamate 5-phosphate => N-Acetyl-L-glutamate 5-semialdehyde. N-Acetyl-L-glutamate 5-semialdehyde + Orthophosphate + NADP+ <=> N-Acetyl-L-glutamate 5-phosphate + NADPH + H+ (R03443, EC 1.2.1.38). Catalysed by N-acetyl-gamma-glutamyl-phosphate reductase: Mext_4475.
4) N-Acetyl-L-glutamate 5-semialdehyde => N-Acetylornithine. N-Acetylornithine + 2-Oxoglutarate <=> N-Acetyl-L-glutamate 5-semialdehyde + L-Glutamate (R02283, EC 2.6.1.11). Catalysed by acetylornithine/N-succinyldiaminopimelate aminotransferase: Mext_4075.
5) N-Acetylornithine => L-Ornithine. N-Acetylornithine + H2O <=> Acetate + L-Ornithine (R00669, EC 3.5.1.16). Catalysed by acetylornithine deacetylase: Mext_0369. Alternatively: N-Acetylornithine + L-Glutamate <=> L-Ornithine + N-Acetyl-L-glutamate (R02282, EC 2.3.1.35). Catalysed by glutamate N-acetyltransferase / amino-acid N-acetyltransferase: Mext_0314.

Arginine biosynthesis, ornithine => arginine (module M00844, complete in this genome):
1) Carbamoyl phosphate + L-Ornithine => L-Citrulline. Carbamoyl phosphate + L-Ornithine <=> Orthophosphate + L-Citrulline (R01398, EC 2.1.3.3). Catalysed by ornithine carbamoyltransferase: Mext_4076.
2) L-Citrulline + L-Aspartate => N-(L-Arginino)succinate. ATP + L-Citrulline + L-Aspartate <=> AMP + Diphosphate + N-(L-Arginino)succinate (R01954, EC 6.3.4.5). Catalysed by argininosuccinate synthase: Mext_2293.
3) N-(L-Arginino)succinate => L-Arginine + Fumarate. N-(L-Arginino)succinate <=> Fumarate + L-Arginine (R01086, EC 4.3.2.1). Catalysed by argininosuccinate lyase: Mext_3289.

Ornithine-ammonia cycle (module M00978, partly present):
1) Ammonia => L-Glutamine. ATP + L-Glutamate + Ammonia <=> ADP + Orthophosphate + L-Glutamine (R00253, EC 6.3.1.2). Catalysed by glutamine synthetase: Mext_2377, Mext_2376, Mext_3726.
2) L-Glutamine => Carbamoyl phosphate. 2 ATP + L-Glutamine + HCO3- + H2O <=> 2 ADP + Orthophosphate + L-Glutamate + Carbamoyl phosphate (R00575, EC 6.3.5.5). Catalysed by carbamoyl-phosphate synthase large subunit: Mext_1088; carbamoyl-phosphate synthase small subunit: Mext_0615.
3) Carbamoyl phosphate => L-Citrulline. Reaction R01398 (Mext_4076), as in step 1 of module M00844.
4) L-Citrulline => N-(L-Arginino)succinate. Reaction R01954 (Mext_2293), as in step 2 of module M00844.
5) N-(L-Arginino)succinate => L-Arginine. Reaction R01086 (Mext_3289), as in step 3 of module M00844.
6) L-Arginine => CO2 + Ammonia. Reaction R13308. No gene is listed for this step.

Further reactions:
- N-Acetyl-L-citrulline => L-Citrulline. N-Acetyl-L-citrulline + H2O <=> Acetate + L-Citrulline (R09107, EC 3.5.1.16). Catalysed by acetylornithine deacetylase: Mext_0369.
- L-Arginine => L-Ornithine + Urea. L-Arginine + H2O <=> L-Ornithine + Urea (R00551, EC 3.5.3.1). Catalysed by arginase: Mext_0544.
- L-Glutamine => Ammonia. L-Glutamine + H2O <=> L-Glutamate + Ammonia (R00256, EC 3.5.1.2, 6.3.5.5). Catalysed by glutaminase: Mext_2375; carbamoyl-phosphate synthase large subunit: Mext_1088; carbamoyl-phosphate synthase small subunit: Mext_0615; phosphoribosylformylglycinamidine synthase subunit PurQ / glutaminase: Mext_0599.
- Urea <=> Urea-1-carboxylate. ATP + Urea + HCO3- <=> ADP + Orthophosphate + Urea-1-carboxylate (R00774, EC 6.3.4.6). Catalysed by urea/guanidine carboxylase: Mext_3722.
- Urea-1-carboxylate => CO2. Urea-1-carboxylate + H2O <=> 2 CO2 + 2 Ammonia (R00005, EC 3.5.1.54). Catalysed by allophanate hydrolase: Mext_3721.
- Urea => Ammonia + HCO3-. Urea + 2 H2O <=> HCO3- + 2 Ammonia (R13420, EC 3.5.1.5). Catalysed by urease subunit alpha: Mext_1307, Mext_1197, Mext_3016; urease subunit beta: Mext_1308; urease subunit gamma: Mext_1309; urease subunit gamma/beta: Mext_1196, Mext_3019.
- 2-Oxoglutarate => L-Glutamate. L-Aspartate + 2-Oxoglutarate <=> Oxaloacetate + L-Glutamate (R00355, EC 2.6.1.1). Catalysed by aspartate aminotransferase: Mext_2070, Mext_2582.

Modules complete in this genome:
- Ornithine biosynthesis, glutamate => ornithine (M00028)
- Arginine biosynthesis, ornithine => arginine (M00844)
